yeast_test (molecular-systems-biology/thermo-flux), a genome-scale metabolic model of an organism or community that the file does not name: subsystems with one or two reactions
The model file names no subsystems; reactions are grouped by the subsystem or pathway that their identifiers have in BiGG, VMH, KEGG or MetaCyc, so a group may be only a fragment of its pathway.

Galactose metabolism
- D-Glucose 1-phosphate + UTP C9H11N2O15P3 <-> UDPglucose + Diphosphate in the cytosol. GALU, no gene assigned.

TCA cycle
- ATP C10H12N5O13P3 + Bicarbonate + Pyruvate <-> ADP C10H12N5O10P2 + Oxaloacetate + Phosphate in the cytosol. Pyruvate carboxylase (EC 6.4.1.1), no gene assigned.

Cysteine Metabolism
- H2O + Adenosine 3',5'-bisphosphate <-> AMP C10H12N5O7P + Phosphate in the cytosol. 3',5'-bisphosphate nucleotidase (EC 3.1.3.7, 3.1.3.97), no gene assigned.
- 3 H2O + Hydrogen sulfide + 3 NADP+ <-> 3 NADPH + Sulfite in the cytosol. Sulfite reductase (NADPH2) (EC 1.8.1.2), no gene assigned.

Glycerophospholipid metabolism
- Dihydroxyacetone phosphate + NADH <-> Glycerol 3-phosphate + NAD+ in the cytosol. Glycerol-3-phosphate dehydrogenase (NAD) (EC 1.1.1.8, 1.1.1.94), no gene assigned.

Glycine, serine, alanine, and threonine metabolism
- ser-L + 5,6,7,8-Tetrahydrofolate <-> Glycine + H2O + 5,10-Methylenetetrahydrofolate in the cytosol. GHMT2, no gene assigned.

Methane metabolism
- Formate + H2O + NAD+ <-> Bicarbonate + NADH in the cytosol. Formate dehydrogenase (EC 1.2.1.2), no gene assigned.

Nucleotide Salvage Pathway
- AMP C10H12N5O7P + ATP C10H12N5O13P3 <-> 2 ADP C10H12N5O10P2 in the cytosol. Adenylate kinase (EC 2.7.4.3), no gene assigned.
- UDP C9H11N2O12P2 + ATP C10H12N5O13P3 <-> UTP C9H11N2O15P3 + ADP C10H12N5O10P2 in the cytosol. Nucleoside-diphosphate kinase (ATP:UDP) (EC 2.7.4.6), no gene assigned.

Purine metabolism
- AMP C10H12N5O7P + ATP C10H12N5O13P3 <-> 2 ADP C10H12N5O10P2 in the mitochondrion. Adenylate kinase  mitochondrial (EC 2.7.4.3), no gene assigned.

Oxidative Phosphorylation
- H2O + Diphosphate <-> 2 Phosphate in the mitochondrion. Inorganic diphosphatase (EC 3.6.1.1), no gene assigned.

Lysine metabolism
- aka + glu-L <-> 2-Oxoglutarate + L 2 Aminoadipate C6H10NO4 in the cytosol. 2 aminoadipate transaminase (EC 2.6.1.39), no gene assigned.

Transport, extracellular
- H+ [extracellular space] <-> H+ [cytosol]. Proton diffusion, no gene assigned.
- O2 [extracellular space] <-> O2 [cytosol]. O2 transport  diffusion, no gene assigned.

Transport, Mitochondrial
- H+ [cytosol] <-> H+ [mitochondrion]. Uncoupling protein, no gene assigned.